Pyruvate metabolism in Achromobacter xylosoxidans
Subsystem of Achromobacter xylosoxidans DC32_G1318 (cristalzucsd/Achromobacter_xylosoxidans), a genome-scale metabolic model of Achromobacter xylosoxidans. It holds 10 reactions and 13 genes.
The model file names no subsystems; reactions are grouped by the subsystem or pathway that their identifiers have in BiGG, VMH, KEGG or MetaCyc, so a group may be only a fragment of its pathway.

1. Acetyl-CoA synthetase (ACS), EC 6.2.1.1
   Acetate + ATP + Coenzyme A -> Acetyl-CoA + Diphosphate + AMP  (cytoplasm)
   Genes: fig|85698.284.peg.4574 or fig|85698.284.peg.4544 or fig|85698.284.peg.4468 or fig|85698.284.peg.1776
   Rhea 23179, 23178; KEGG R00235; MetaNetX MNXR95413

2. Acetaldehyde dehydrogenase (acetylating) (ACALD), EC 1.2.1.10
   Nicotinamide adenine dinucleotide + Coenzyme A + Acetaldehyde <-> H+ + Acetyl-CoA + Nicotinamide adenine dinucleotide - reduced  (cytoplasm)
   Genes: fig|85698.284.peg.44
   Rhea 23290, 23291; KEGG R00228; MetaNetX MNXR95210

3. Phosphotransacetylase (PTAr), EC 2.3.1.8
   Acetyl-CoA + Phosphate <-> Acetyl phosphate + Coenzyme A  (cytoplasm)
   Genes: fig|85698.284.peg.4523 or fig|85698.284.peg.1239 or fig|85698.284.peg.1239 or fig|85698.284.peg.4523 or fig|85698.284.peg.1239 or fig|85698.284.peg.1239
   Rhea 19521, 19523; KEGG R00230; MetaNetX MNXR103319

4. Acetate kinase (ACKr), EC 2.7.2.15, 2.7.2.1
   Acetate + ATP <-> Acetyl phosphate + ADP  (cytoplasm)
   Genes: fig|85698.284.peg.1250 or fig|85698.284.peg.1250
   Rhea 11354, 11355; KEGG R00315; MetaNetX MNXR95269

5. Pyruvate synthase (POR5)
   2 Flavodoxin semi oxidized + Pyruvate + Coenzyme A <-> 2 Flavodoxin reduced + H+ + Acetyl-CoA + CO2  (cytoplasm)
   MetaNetX MNXR103064

6. Alcohol dehydrogenase (ethanol) (ALCD2x), EC 1.1.1.71, 1.1.1.1
   Nicotinamide adenine dinucleotide + Ethanol <-> H+ + Nicotinamide adenine dinucleotide - reduced + Acetaldehyde  (cytoplasm)
   Genes: fig|85698.284.peg.44 or fig|85698.284.peg.1332 or fig|85698.284.peg.2358
   Rhea 25292, 25290; KEGG R00754; MetaNetX MNXR95725

7. Oxaloacetate decarboxylase (OAADC), EC 4.1.1.3, 1.1.1.38, 1.1.1.40
   H+ + Oxaloacetate -> Pyruvate + CO2  (cytoplasm)
   Genes: fig|85698.284.peg.4118
   Rhea 15641, 15642; KEGG R00217; MetaNetX MNXR102097

8. Pyruvate formate lyase (PFL), EC 2.3.1.54
   Pyruvate + Coenzyme A -> Acetyl-CoA + Formate  (cytoplasm)
   Rhea 11847, 11845; KEGG R00212; MetaNetX MNXR102514

9. Formate-hydrogen lyase (FHL)
   H+ + Formate -> Hydrogen + CO2  (cytoplasm)
   Genes: fig|85698.284.peg.4684
   Rhea 27611, 27610; MetaNetX MNXR99594 Closed in the default model.

10. D-lactate dehydrogenase (LDH_D), EC 1.1.1.28
   Nicotinamide adenine dinucleotide + D-Lactate <-> H+ + Pyruvate + Nicotinamide adenine dinucleotide - reduced  (cytoplasm)
   Genes: fig|85698.284.peg.1789
   Rhea 16370, 16371; KEGG R00704; MetaNetX MNXR101037

Genes: fig|85698.284.peg.44, fig|85698.284.peg.4574, fig|85698.284.peg.4544, fig|85698.284.peg.4468, fig|85698.284.peg.1776, fig|85698.284.peg.4523, fig|85698.284.peg.1239, fig|85698.284.peg.1250, fig|85698.284.peg.1332, fig|85698.284.peg.2358, fig|85698.284.peg.4118, fig|85698.284.peg.4684, fig|85698.284.peg.1789